Cardiolipin Biosynthesis CL(a-13:0/a-15:0/i-16:0/18:2(9Z,11Z))[rac] (SMP0412552)

Organism: Mus musculus
Category: Metabolite Pathway / Metabolic

Summary:
Cardiolipin (CL) is an important component of the inner mitochondrial membrane where it constitutes about 20% of the total lipid composition. It is essential for the optimal function of numerous enzymes that are involved in mitochondrial energy metabolism (Wikipedia). Cardiolipin biosynthesis occurs mainly in the mitochondria, but there also exists an alternative synthesis route for CDP-diacylglycerol that takes place in the endoplasmic reticulum. This second route may supplement this pathway. All membrane-localized enzymes are coloured dark green in the image. First, dihydroxyacetone phosphate (or glycerone phosphate) from glycolysis is used by the cytosolic enzyme glycerol-3-phosphate dehydrogenase [NAD(+)] to synthesize sn-glycerol 3-phosphate. Second, the mitochondrial outer membrane enzyme glycerol-3-phosphate acyltransferase esterifies an acyl-group to the sn-1 position of sn-glycerol 3-phosphate to form 1-acyl-sn-glycerol 3-phosphate (lysophosphatidic acid or LPA). Third, the enzyme 1-acyl-sn-glycerol-3-phosphate acyltransferase converts LPA into phosphatidic acid (PA or 1,2-diacyl-sn-glycerol 3-phosphate) by esterifying an acyl-group to the sn-2 position of the glycerol backbone. PA is then transferred to the inner mitochondrial membrane to continue cardiolipin synthesis. Fourth, magnesium-dependent phosphatidate cytidylyltransferase catalyzes the conversion of PA into CDP-diacylglycerol. Fifth, CDP-diacylglycerol--glycerol-3-phosphate 3-phosphatidyltransferase synthesizes phosphatidylglycerophosphate (PGP). Sixth, phosphatidylglycerophosphatase and protein-tyrosine phosphatase dephosphorylates PGP to form phosphatidylglycerol (PG). Last, cardiolipin synthase catalyzes the synthesis of cardiolipin by transferring a phosphatidyl group from a second CDP-diacylglycerol to PG. It requires a divalent metal cation cofactor.

References:
PMID 3027100, PMID 3755721, PMID 3015943, PMID 1721057, PMID 16682971, PMID 16141072